A KEGG organism pathway
Organism: Synechococcus sp. CC9605 (Prokaryotes > Bacteria > Cyanobacteriota > Synechococcus)
The steps and any description are KEGG's general ones. This genome's genes are matched to them by orthology.

## Reactions
- (Z)-But-2-ene-1,2,3-tricarboxylate <=> (2S,3R)-3-Hydroxybutane-1,2,3-tricarboxylate. (2S,3R)-3-Hydroxybutane-1,2,3-tricarboxylate <=> (Z)-But-2-ene-1,2,3-tricarboxylate + H2O (R04425, EC 4.2.1.99). Catalysed by aconitate hydratase 2 / 2-methylisocitrate dehydratase: Syncc9605_2667.
- Propanoyl-CoA <=> Propionyladenylate. Propionyladenylate + CoA <=> AMP + Propanoyl-CoA (R00926, EC 6.2.1.1). Catalysed by acetyl-CoA synthetase: Syncc9605_1139.
- Propionyladenylate <=> Propanoate. ATP + Propanoate <=> Diphosphate + Propionyladenylate (R01354, EC 6.2.1.1). Catalysed by acetyl-CoA synthetase: Syncc9605_1139.
- Enzyme N6-(dihydrolipoyl)lysine => Enzyme N6-(lipoyl)lysine. Enzyme N6-(dihydrolipoyl)lysine + NAD+ <=> Enzyme N6-(lipoyl)lysine + NADH + H+ (R07618, EC 1.8.1.4). Catalysed by dihydrolipoyl dehydrogenase: Syncc9605_0869.
- Acetyl-CoA => Malonyl-CoA. ATP + Acetyl-CoA + HCO3- <=> ADP + Orthophosphate + Malonyl-CoA (R00742, EC 6.4.1.2). Catalysed by acetyl-CoA carboxylase, biotin carboxylase subunit: Syncc9605_2259; acetyl-CoA carboxylase carboxyl transferase subunit alpha: Syncc9605_0730; acetyl-CoA carboxylase carboxyl transferase subunit beta: Syncc9605_1860; acetyl-CoA carboxylase biotin carboxyl carrier protein: Syncc9605_0034.
- Glycerone phosphate => Methylglyoxal. Glycerone phosphate <=> Methylglyoxal + Orthophosphate (R01016, EC 4.2.3.3). Catalysed by methylglyoxal synthase: Syncc9605_2517.

This pathway is Propanoate metabolism - Synechococcus sp. CC9605.
KEGG pathway syd00640
Class: Metabolism > Carbohydrate metabolism
